One subsystem of 480.217 (emmamglass/ProbioticsAndWomensHealth), a genome-scale metabolic model of Moraxella catarrhalis: 3 reactions and 2 genes.
The model file names no subsystems; reactions are grouped by the subsystem or pathway that their identifiers have in BiGG, VMH, KEGG or MetaCyc, so a group may be only a fragment of its pathway.
Identifiers like mcs:DR90_517 are KEGG genes, often of other species, which seem to stand in for this genome's matching genes.

- Inositol 1-phosphate + H2O -> L-Inositol + Phosphate in the cytosol. 1D-myo-Inositol 1-phosphate phosphohydrolase (EC 3.1.3.25), encoded by mcs:DR90_517.
- Inositol 4-phosphate + H2O -> Phosphate + L-Inositol in the cytosol. 1D-myo-Inositol 4-phosphate phosphohydrolase (EC 3.1.3.25), encoded by mcs:DR90_517.
- Phytate + H2O <-> Inositol 1,2,4,5,6-pentakisphosphate + Phosphate in the cytosol. Myo-Inositol-Hexaphosphate 3-Phosphohydrolase (EC 3.1.3.62, 3.1.3.8), encoded by hao:PCC7418_2684.

Genes: mcs:DR90_517, hao:PCC7418_2684

Subsystem: Inositol phosphate metabolism